Lysine metabolism in an organism or community that the file does not name
Subsystem of SRR9205559.asm1 (Gibbons-Lab/2021_microbiome_course_data), a genome-scale metabolic model of an organism or community that the file does not name. It holds 5 reactions and 3 genes.
The model file names no subsystems; reactions are grouped by the subsystem or pathway that their identifiers have in BiGG, VMH, KEGG or MetaCyc, so a group may be only a fragment of its pathway.

1. L-aminoadipate-semialdehyde dehydrogenase (NADH) (AASAD3), EC 1.2.1.31
   L 2 Aminoadipate 6 semialdehyde + H2O + NAD+ → L 2 Aminoadipate + 2 H+ + NADH  (cytosol)

2. 2 aminoadipate transaminase (AATA), EC 2.6.1.39
   2 Oxoadipate + L-Glutamate ⇌ L 2 Aminoadipate + 2-Oxoglutarate  (cytosol)
   Genes: k141_85_365

3. Glutaryl-CoA synthetase (GLCOAS), EC 6.2.1.6
   ATP + CoA + Glutarate → ADP + Glutaryl-CoA mitochondria + Phosphate  (cytosol)
   Genes: k141_42_149

4. Glutaryl CoAdihydrolipoamide S succinyltransferase (GLCOASYNT), EC 2.3.1.61
   S-Glutaryldihydrolipoamide + CoA ⇌ Dihydrolipoamide + Glutaryl-CoA mitochondria  (cytosol)
   Genes: k141_24_30

5. 2 Oxoadipatelipoamde 2 oxidoreductase decarboxylating and acceptor succinylating (OXOADLR), EC 1.2.4.2
   2 Oxoadipate + H+ + Lipoamide → S-Glutaryldihydrolipoamide + CO2  (cytosol)
   Genes: k141_24_30

Genes: k141_85_365, k141_42_149, k141_24_30